One subsystem of Path2Models BMID000000141601, a genome-scale metabolic model of Fluviicola taffensis (strain DSM 16823 / RW262 / RW262): 14 reactions and 10 genes.
The model assigns no subsystems; reactions are grouped by the KEGG pathway of their KEGG reaction, so a group may be only a fragment of its pathway. Arrows are two-way because the pipeline did not curate directions.

reaction | equation | compartment | EC | gene rule | PMID
Pyridoxamine-5'-phosphate:oxygen oxidoreductase (deaminating) | H2O + pyridoxamine 5'-phosphate(1-) + dioxygen ⇌ NH4(+) + pyridoxal 5'-phosphate + hydrogen peroxide | intracellular | 1.4.3.5 | Fluta_3987 or MetaCyc_GHMH_4037_MONOMER | -
Pyridoxamine:oxygen oxidoreductase (deaminating) | H2O + dioxygen + pyridoxaminium(1+) ⇌ NH4(+) + hydrogen peroxide + pyridoxal | intracellular | 1.4.3.5 | Fluta_3987 | -
Pyridoxine:oxygen oxidoreductase (deaminating) | dioxygen + pyridoxine ⇌ hydrogen peroxide + pyridoxal | intracellular | 1.1.3.12, 1.4.3.5 | Fluta_3987 | -
Pyridoxine:NADP+ 4-oxidoreductase | H(+) + pyridoxal + NADPH ⇌ pyridoxine + NADP(+) | intracellular | 1.1.1.65 | Fluta_3987 | -
ATP:pyridoxine 5'-phosphotransferase | H(+) + pyridoxine 5'-phosphate(2-) + ADP ⇌ ATP + pyridoxine | intracellular | 2.7.1.-, 2.7.1.35 | - | -
ATP:pyridoxal 5'-phosphotransferase | H(+) + pyridoxal 5'-phosphate + ADP ⇌ ATP + pyridoxal | intracellular | 2.7.1.35 | - | -
Pyridoxine 5-phosphate:oxygen oxidoreductase | dioxygen + pyridoxine 5'-phosphate(2-) ⇌ pyridoxal 5'-phosphate + hydrogen peroxide | intracellular | 1.4.3.5 | Fluta_3987 or MetaCyc_GHMH_4037_MONOMER | -
pyridoxine 5'-phosphate synthase | H(+) + 2 H2O + pyridoxine 5'-phosphate(2-) + phosphate ⇌ 3-ammonio-2-oxopropyl phosphate(1-) + 1-deoxy-D-xylulose 5-phosphate(2-) | intracellular | 2.6.99.2 | Fluta_0118 or MetaCyc_GHMH_119_MONOMER | -
R07406 | 2 H(+) + (2S)-2-amino-3-oxo-4-(phosphonatooxy)butanoate ⇌ 3-ammonio-2-oxopropyl phosphate(1-) + CO(2) | intracellular | 1.1.1.262 | - | -
ATP:pyridoxal 5'-phosphotransferase | H(+) + pyridoxamine 5'-phosphate(1-) + ADP ⇌ ATP + pyridoxaminium(1+) | intracellular | 2.7.1.35 | - | -
NAD-dependent threonine 4-phosphate dehydrogenase | 2 H(+) + NADH(2-) + (2S)-2-amino-3-oxo-4-(phosphonatooxy)butanoate ⇌ 4-(phosphonooxy)-L-threonine + NAD(+) | intracellular | 1.1.1.262 | Fluta_1247 or MetaCyc_GHMH_1269_MONOMER | -
4-phospho-D-erythronate:NAD+ 2-oxidoreductase | H(+) + NADH(2-) + (R)-3-hydroxy-2-oxo-4-(phosphonatoooxy)butanoate ⇌ 4-O-phosphonato-D-erythronate(3-) + NAD(+) | intracellular | 1.1.1.290 | MetaCyc_GHMH_3644_MONOMER | -
D-erythrose 4-phosphate:NAD+ oxidoreductase | H2O + D-erythrose 4-phosphate(2-) + NAD(+) ⇌ 2 H(+) + NADH(2-) + 4-O-phosphonato-D-erythronate(3-) | intracellular | 1.2.1.72 | MetaCyc_GHMH_3360_MONOMER | -
O-Phospho-4-hydroxy-L-threonine:2-oxoglutarate aminotransferase | 2-oxoglutarate + 4-(phosphonooxy)-L-threonine ⇌ (R)-3-hydroxy-2-oxo-4-(phosphonatoooxy)butanoate + L-glutamate | intracellular | 2.6.1.52 | Fluta_3594 or MetaCyc_GHMH_3643_MONOMER | -

Genes: Fluta_3987, MetaCyc_GHMH_4037_MONOMER, Fluta_1247, MetaCyc_GHMH_1269_MONOMER, Fluta_3594, MetaCyc_GHMH_3643_MONOMER, Fluta_0118, MetaCyc_GHMH_119_MONOMER, MetaCyc_GHMH_3644_MONOMER, MetaCyc_GHMH_3360_MONOMER

Subsystem: Vitamin B6 metabolism